Starch and sucrose metabolism in Pseudomonas aeruginosa MPAO1 P1
Subsystem of AGORA2 Pseudomonas aeruginosa MPAO1 P1, a genome-scale metabolic model of Pseudomonas aeruginosa MPAO1 P1, version 2.01. It holds 12 reactions and 12 genes.
Reactions are grouped by the subsystem they have in other AGORA2 strains.

1. 1,4-beta-D-Glucan glucohydrolase, EC 3.2.1.21
   cellobiose + H2O -> 2 D-glucose  (cytoplasm)
   Genes: WP_003113557.1

2. beta-glucosidase (methyl-alpha-D-glucoside), EC 3.2.1.21
   H2O + alpha-Methyl-D-glucoside <-> D-glucose + methanol  (cytoplasm)
   Genes: WP_003113557.1

3. beta-glucosidase, EC 3.2.1.21
   H2O + beta-Methylglucoside <-> D-glucose + methanol  (cytoplasm)
   Genes: WP_003113557.1

4. Sucrose:sucrose 1F-beta-D-fructosyltransferase
   2 Sucrose <-> 1F-beta-D-Fructosylsucrose + D-glucose  (cytoplasm)
   Genes: O1O_RS29920 or WP_003102657.1 or O1O_RS34745 or WP_003099996.1

5. glycogen synthase (ADPGlc), EC 2.4.1.21
   ADP alpha-D-glucoside(2-) -> ADP + Glycogen + H+  (cytoplasm)
   Genes: O1O_RS43300

6. glycogen phosphorylase
   Glycogen + phosphate -> D-Glucose 1-phosphate  (cytoplasm)
   Genes: WP_003100816.1 or O1O_RS43195

7. maltose trehalose isomerase, EC 5.4.99.16
   Trehalose <-> Maltose  (cytoplasm)
   Genes: WP_003088929.1 or O1O_RS43235

8. Amylomaltase (maltotriose), EC 2.4.1.25
   Maltose + maltotriose -> D-glucose + Maltotetraose  (cytoplasm)
   Genes: O1O_RS43290

9. Amylomaltase (maltotetraose), EC 2.4.1.25
   Maltose + Maltotetraose -> D-glucose + maltopentaose  (cytoplasm)
   Genes: O1O_RS43290

10. Amylomaltase (maltopentaose), EC 2.4.1.25
   Maltose + maltopentaose -> D-glucose + Maltohexaose  (cytoplasm)
   Genes: O1O_RS43290

11. Amylomaltase (maltohexaose), EC 2.4.1.25
   Maltose + Maltohexaose -> D-glucose + maltoheptaose  (cytoplasm)
   Genes: O1O_RS43290

12. Alpha, Alpha-Trehalase, EC 3.2.1.28
   H2O + Trehalose -> 2 D-glucose  (cytoplasm)
   Genes: O1O_RS37730